EMBL GEMs Curtobacterium flaccumfaciens UCD AKU: 4 hydroxyphenylacetate catabolism
Organism: Curtobacterium flaccumfaciens UCD AKU
7 reactions and 6 genes.
The model file names no subsystems; reactions are grouped by the subsystem or pathway that their identifiers have in BiGG, VMH, KEGG or MetaCyc, so a group may be only a fragment of its pathway.

1. 4 hydroxyphenylacetate 3 monooxygenase FADH2 (4HOXPACMOF), EC 1.14.14.9
   FADH2 + O2 + 4-Hydroxyphenylacetate -> FAD + H2O + 3-4-Dihydroxyphenylacetate  (cytosol)
   Genes: WP_017886587.1

2. 3 4 dihydroxyphenylacetate 2 3 dioxygenase (DHPDO), EC 1.13.11.15
   O2 + 3-4-Dihydroxyphenylacetate -> H+ + 2-Hydroxy-5-carboxymethylmuconate-Semialdehyde  (cytosol)

3. 4 carboxy 2 hydroxymuconate 6 semialdehyde dehydrogenase (CMCMSAD), EC 1.2.1.60
   H2O + NAD+ + 2-Hydroxy-5-carboxymethylmuconate-Semialdehyde -> 2 H+ + NADH + 5-Carboxymethyl-2-hydroxymuconate  (cytosol)
   Genes: WP_040419929.1

4. 4 hydroxyphenylacetate 3 monooxygenase nadh (HPA3MO), EC 1.14.14.9
   H+ + NADH + O2 + 4-Hydroxyphenylacetate -> H2O + NAD+ + 3-4-Dihydroxyphenylacetate  (cytosol)
   Genes: WP_017886587.1 or WP_017888564.1

5. 5 carboxy 2 oxohept 3 enedioate decarboxylation (OPTCCL)
   H+ + 5-Carboxy-2-oxohept-3-enedioate -> CO2 + 2-Hydroxyhepta-2-4-dienedioate  (cytosol)
   Genes: WP_017888851.1

6. 2hh24dd hydratase (2HH24DDH)
   H2O + 2-Hydroxyhepta-2-4-dienedioate -> 4-Hydroxy-2-ketopimelate  (cytosol)
   Genes: WP_017888223.1

7. 4h2kpi Lyase (4H2KPILY), EC 4.1.2.52
   4-Hydroxy-2-ketopimelate -> Pyruvate + Succinic semialdehyde  (cytosol)
   Genes: WP_017888225.1

Genes: WP_017888223.1, WP_017888225.1, WP_017886587.1, WP_040419929.1, WP_017888564.1, WP_017888851.1